model_spneumoniaeR6 (BioSystemsUM/biomeneco): Lysine biosynthesis
Organism: an organism or community that the file does not name
12 reactions and 7 genes.

1. ATP+L-Aspartate=>ADP+4-Phospho-L-aspartate, EC 2.7.2.4
   L-Aspartate + ATP => 4-Phospho-L-aspartate + ADP  (inlasmic)
   Genes: lysC
   KEGG R00480

2. 4-Phospho-L-aspartate+NADPH+H+=>L-Aspartate4-semialdehyde+Orthophosphate+NADP+, EC 1.2.1.11
   H+ + 4-Phospho-L-aspartate + NADPH => NADP+ + L-Aspartate 4-semialdehyde + Orthophosphate  (inlasmic)
   Genes: asd
   KEGG R02291

3. L-Aspartate4-semialdehyde+NADPH+H+=>L-Homoserine+NADP+, EC 1.1.1.3
   H+ + L-Aspartate 4-semialdehyde + NADPH => L-Homoserine + NADP+  (inlasmic)
   Genes: hom
   KEGG R01775

4. L-Aspartate4-semialdehyde+NADH+H+=>L-Homoserine+NAD+, EC 1.1.1.3
   NADH + H+ + L-Aspartate 4-semialdehyde => L-Homoserine + NAD+  (inlasmic)
   Genes: hom
   KEGG R01773

5. L-Aspartate4-semialdehyde+Pyruvate=>(2S,4S)-4-Hydroxy-2,3,4,5-tetrahydrodipicolinate+H2O, EC 4.3.3.7
   Pyruvate + L-Aspartate 4-semialdehyde => H2O + (2S,4S)-4-Hydroxy-2,3,4,5-tetrahydrodipicolinate  (inlasmic)
   KEGG R10147

6. (2S,4S)-4-Hydroxy-2,3,4,5-tetrahydrodipicolinate+NADPH+H+=>2,3,4,5-Tetrahydrodipicolinate+NADP++H2O, EC 1.3.1.26
   (2S,4S)-4-Hydroxy-2,3,4,5-tetrahydrodipicolinate + H+ + NADPH => H2O + 2,3,4,5-Tetrahydrodipicolinate + NADP+  (inlasmic)
   Genes: dapB
   KEGG R04199

7. 2,3,4,5-Tetrahydrodipicolinate+Acetyl-CoA+H2O=>N-Acetyl-L-2-amino-6-oxopimelate+CoA, EC 2.3.1.89
   H2O + 2,3,4,5-Tetrahydrodipicolinate + Acetyl-CoA => CoA + N-Acetyl-L-2-amino-6-oxopimelate  (inlasmic)
   Genes: dapD
   KEGG R04364

8. N-Acetyl-L-2-amino-6-oxopimelate+L-Glutamate=>N6-Acetyl-LL-2,6-diaminoheptanedioate+2-Oxoglutarate
   N-Acetyl-L-2-amino-6-oxopimelate + L-Glutamate => 2-Oxoglutarate + N6-Acetyl-LL-2,6-diaminoheptanedioate  (inlasmic)
   KEGG R04467

9. N6-Acetyl-LL-2,6-diaminoheptanedioate+H2O<=>Acetate+LL-2,6-Diaminoheptanedioate, EC 3.5.1.47
   H2O + N6-Acetyl-LL-2,6-diaminoheptanedioate <=> LL-2,6-Diaminoheptanedioate + Acetate  (inlasmic)
   Genes: hipO
   KEGG R02733

10. LL-2,6-Diaminoheptanedioate<=>meso-2,6-Diaminoheptanedioate, EC 5.1.1.7
   LL-2,6-Diaminoheptanedioate <=> meso-2,6-Diaminoheptanedioate  (inlasmic)
   KEGG R02735

11. meso-2,6-Diaminoheptanedioate=>L-Lysine+CO2, EC 4.1.1.20
   meso-2,6-Diaminoheptanedioate => L-Lysine + CO2  (inlasmic)
   Genes: lysA
   KEGG R00451

12. (2S,4S)-4-Hydroxy-2,3,4,5-tetrahydrodipicolinate+NADH+H+=>2,3,4,5-Tetrahydrodipicolinate+NAD++H2O, EC 1.3.1.26
   NADH + (2S,4S)-4-Hydroxy-2,3,4,5-tetrahydrodipicolinate + H+ => H2O + 2,3,4,5-Tetrahydrodipicolinate + NAD+  (inlasmic)
   Genes: dapB
   KEGG R04198